Alanine, aspartate and glutamate metabolism in Bradyrhizobium oligotrophicum S58
Subsystem of Path2Models BMID000000142600, a genome-scale metabolic model of Bradyrhizobium oligotrophicum S58. It holds 27 reactions and 29 genes.
The model assigns no subsystems; reactions are grouped by the KEGG pathway of their KEGG reaction, so a group may be only a fragment of its pathway. Arrows are two-way because the pipeline did not curate directions.

reaction | equation | compartment | EC | gene rule | PMID
5-phosphoribosylamine:diphosphate phospho-alpha-D-ribosyltransferase (glutamate-amidating) | H2O + L-glutamine zwitterion + 5-phosphoribosyl diphosphate <=> diphosphate(3-) + 5-phosphonato-D-ribosylaminium(1-) + L-glutamate | intracellular | 2.4.2.14 | purF [S58_42000] | -
hydrogen-carbonate:L-glutamine amido-ligase (ADP-forming, carbamate-phosphorylating) | H2O + 2 ATP + L-glutamine zwitterion + bicarbonate <=> 2 H(+) + carbamoyl phosphate(2-) + 2 ADP + L-glutamate + phosphate | intracellular | 6.3.5.5 | carB [S58_13560] or carA [S58_13650] | -
carbamoyl-phosphate:L-aspartate carbamoyltransferase | H(+) + N-carbamoyl-L-aspartate(2-) + phosphate <=> carbamoyl phosphate(2-) + L-aspartate(1-) | intracellular | 2.1.3.2 | S58_RS15880 [S58_32410] | -
IMP:L-aspartate ligase (GDP-forming) | H(+) + IMP(2-) + L-aspartate(1-) + GTP <=> 2 H(+) + GDP(2-) + N(6)-(1,2-dicarboxylatoethyl)-AMP(4-) + phosphate | intracellular | 6.3.4.4 | S58_RS29935 [S58_61130] | -
N6-(1,2-dicarboxyethyl)AMP AMP-lyase (fumarate-forming) | AMP + fumarate(2-) <=> N(6)-(1,2-dicarboxylatoethyl)-AMP(4-) | intracellular | 4.3.2.2 | purB [S58_47810] | -
L-aspartate:L-glutamine amido-ligase (AMP-forming) | H2O + ATP + L-glutamine zwitterion + L-aspartate(1-) <=> H(+) + diphosphate(3-) + AMP + L-asparagine zwitterion + L-glutamate | intracellular | 6.3.5.4 | asnB [S58_08530] or asnB [S58_21600] or asnB [S58_25300] or asnB [S58_28580] or S58_RS33220 [S58_67790] or gltB [S58_64110] or S58_RS31395 [S58_64120] | -
L-aspartate:ammonia ligase (AMP-forming) | H(+) + diphosphate(3-) + AMP + L-asparagine zwitterion <=> NH4(+) + ATP + L-aspartate(1-) | intracellular | 6.3.1.1, 6.3.5.4 | asnB [S58_08530] or asnB [S58_21600] or asnB [S58_25300] or asnB [S58_28580] or S58_RS33220 [S58_67790] | -
L-Aspartic acid:oxygen oxidoreductase (deaminating) | H2O + dioxygen + L-aspartate(1-) <=> NH4(+) + hydrogen peroxide + oxaloacetate | intracellular | 1.4.3.15, 1.4.3.16, 1.4.3.2 | S58_RS15685 [S58_32020] or S58_RS26920 [S58_54960] | -
L-glutamate:NAD+ oxidoreductase (deaminating) | H2O + NAD(+) + L-glutamate <=> H(+) + NADH(2-) + NH4(+) + 2-oxoglutarate | intracellular | 1.4.1.2, 1.4.1.3, 1.4.1.4 | S58_RS25080 [S58_51180] or S58_RS30090 [S58_61440] or gltB [S58_64110] or S58_RS31395 [S58_64120] | -
L-Aspartate:2-oxoglutarate aminotransferase | oxaloacetate + L-glutamate <=> 2-oxoglutarate + L-aspartate(1-) | intracellular | 2.6.1.1 | S58_RS30090 [S58_61440] | -
L-Glutamate:NADP+ oxidoreductase (transaminating) | H(+) + 2-oxoglutarate + L-glutamine zwitterion + NADPH <=> NADP(+) + 2 L-glutamate | intracellular | 1.4.1.13 | gltB [S58_64110] or S58_RS31395 [S58_64120] or S58_RS25080 [S58_51180] or S58_RS30090 [S58_61440] or asnB [S58_08530] or asnB [S58_21600] or asnB [S58_25300] or asnB [S58_28580] or S58_RS33220 [S58_67790] | -
L-glutamate:NAD+ oxidoreductase (transaminating) | H(+) + NADH(2-) + 2-oxoglutarate + L-glutamine zwitterion <=> NAD(+) + 2 L-glutamate | intracellular | 1.4.1.14 | gltB [S58_64110] or S58_RS31395 [S58_64120] or S58_RS25080 [S58_51180] or S58_RS30090 [S58_61440] or asnB [S58_08530] or asnB [S58_21600] or asnB [S58_25300] or asnB [S58_28580] or S58_RS33220 [S58_67790] | -
L-Glutamate:NADP+ oxidoreductase (deaminating) | H2O + NADP(+) + L-glutamate <=> H(+) + NH4(+) + 2-oxoglutarate + NADPH | intracellular | 1.4.1.13, 1.4.1.2, 1.4.1.3, 1.4.1.4 | S58_RS25080 [S58_51180] or S58_RS30090 [S58_61440] or gltB [S58_64110] or S58_RS31395 [S58_64120] | -
L-Alanine:2-oxoglutarate aminotransferase | pyruvate + L-glutamate <=> 2-oxoglutarate + L-alanine zwitterion | intracellular | 2.6.1.2 | S58_RS02525 [S58_05090] or S58_RS11875 [S58_24200] or S58_RS11880 [S58_24210] or S58_RS30090 [S58_61440] | -
L-Alanine:glyoxylate aminotransferase | pyruvate + glycine <=> L-alanine zwitterion + glyoxylate | intracellular | 2.6.1.44 | S58_RS02525 [S58_05090] or S58_RS11875 [S58_24200] or S58_RS11880 [S58_24210] | -
L-Alanine:NAD+ oxidoreductase (deaminating) | H2O + L-alanine zwitterion + NAD(+) <=> H(+) + NADH(2-) + NH4(+) + pyruvate | intracellular | 1.4.1.1 | S58_RS02525 [S58_05090] or S58_RS11875 [S58_24200] or S58_RS11880 [S58_24210] | -
Succinate-semialdehyde:NAD+ oxidoreductase | 2 H(+) + NADH(2-) + succinate(2-) <=> 4-oxobutanoate + H2O + NAD(+) | intracellular | 1.2.1.16, 1.2.1.24 | S58_RS00170 [S58_00330] or S58_RS05305 [S58_10710] or S58_RS18345 [S58_37500] | -
(S)-1-pyrroline-5-carboxylate:NAD+ oxidoreductase | 2 H2O + (S)-1-pyrroline-5-carboxylate + NAD(+) <=> H(+) + NADH(2-) + L-glutamate | intracellular | 1.5.1.-, 1.5.1.12 | putA [S58_05630] | -
L-Glutamate:ammonia ligase (ADP-forming) | H(+) + L-glutamine zwitterion + ADP + phosphate <=> NH4(+) + ATP + L-glutamate | intracellular | 6.3.1.2 | S58_RS03945 [S58_08000] or glnA [S58_33860] or S58_RS20060 [S58_40990] or glsA [S58_44890] | -
L-Glutamine amidohydrolase | H2O + L-glutamine zwitterion <=> NH4(+) + L-glutamate | intracellular | 1.4.1.13, 1.4.7.1, 3.5.1.2, 3.5.1.38, 4.3.3.6, 6.3.5.4, 6.3.5.5 | glsA [S58_44890] or S58_RS03945 [S58_08000] or glnA [S58_33860] or S58_RS20060 [S58_40990] | -
(S)-1-pyrroline-5-carboxylate:NADP+ oxidoreductase | 2 H2O + (S)-1-pyrroline-5-carboxylate + NADP(+) <=> H(+) + NADPH + L-glutamate | intracellular | 1.5.1.12 | putA [S58_05630] | -
L-glutamine:D-fructose-6-phosphate isomerase (deaminating) | L-glutamine zwitterion + beta-D-fructofuranose 6-phosphate(2-) <=> 2-ammonio-2-deoxy-D-glucopyranose 6-phosphate(1-) + L-glutamate | intracellular | 2.6.1.16 | glmS [S58_38120] or S58_RS18435 [S58_37690] | -
L-Asparagine amidohydrolase | NH4(+) + L-aspartate(1-) <=> L-asparagine zwitterion + H2O | intracellular | 3.5.1.1, 3.5.1.38, 3.5.5.4 | asnB [S58_08530] or asnB [S58_21600] or asnB [S58_25300] or asnB [S58_28580] or S58_RS33220 [S58_67790] | -
Succinate-semialdehyde:NADP+ oxidoreductase | 2 H(+) + succinate(2-) + NADPH <=> 4-oxobutanoate + H2O + NADP(+) | intracellular | 1.2.1.16, 1.2.1.79 | S58_RS00170 [S58_00330] or S58_RS05305 [S58_10710] or S58_RS18345 [S58_37500] | -
L-alanine:oxaloacetate aminotransferase | pyruvate + L-aspartate(1-) <=> L-alanine zwitterion + oxaloacetate | intracellular | 2.6.1.12 | S58_RS02525 [S58_05090] or S58_RS11875 [S58_24200] or S58_RS11880 [S58_24210] | -
L-Citrulline:L-aspartate ligase (AMP-forming) | H(+) + diphosphate(3-) + AMP + (N(omega)-L-arginino)succinate(1-) <=> L-citrulline zwitterion + ATP + L-aspartate(1-) | intracellular | 6.3.4.5 | argG [S58_02540] | -
2-(Nomega-L-arginino)succinate arginine-lyase (fumarate-forming) | L-argininium(1+) + fumarate(2-) <=> (N(omega)-L-arginino)succinate(1-) | intracellular | 4.3.2.1 | argH [S58_11250] | -